modelPP_EST (edkerk/pcSecYeastSpecies): Reactions with no subsystem (part 84 of 129)
Organism: Komagataella phaffii GS115
18090 reactions and 849 genes.

reaction | equation | compartment | EC | gene rule | PMID
PAS_chr4_0648_degradation_misfolding_c: PAS_chr4_0648 Misfolding | PAS_chr4_0648_misfolding → PAS_chr4_0648_subunit | cytoplasm | - | - | -
r_PAS_chr4_0648_subunit_degradation | 386 H2O + 386 ATP + PAS_chr4_0648_subunit → 386 H+ + 386 Phosphate + 10 L-Glutamine + 26 L-Glutamate + 386 ADP + 8 L-Methionine + 28 L-Serine + 13 L-Alanine + 16 L-Aspartate + 16 Glycine + 9 L-Asparagine + 11 L-Arginine + 3 L-Tryptophan + 15 L-Phenylalanine + 19 L-Lysine + 10 L-Tyrosine + 14 L-Threonine + 4 L-Cysteine + 26 L-Leucine + 7 L-Histidine + 22 L-Valine + 15 L-Proline + 26 L-Isoleucine | cytoplasm | - | - | -
PAS_chr4_0652_Post_translation_PSTA_sec_RAC_complex | PAS_chr4_0652_peptide → PAS_chr4_0652_translocate_1 | cytoplasm | - | - | -
PAS_chr4_0652_Post_translation_PSTA_sec_Ssa1_Ydj1_Snl1_complex | H2O + ATP + PAS_chr4_0652_translocate_1 → H+ + Phosphate + ADP + PAS_chr4_0652_translocate_2 | cytoplasm | - | - | -
PAS_chr4_0652_Post_translation_PSTA_sec_SEC61SEC63C_complex | PAS_chr4_0652_translocate_2 → PAS_chr4_0652_translocate_3 | cytoplasm | - | - | -
PAS_chr4_0652_OG_EROG_sec_Pmt2p_Pmt5p_Pmt1p_Pmt6p_Pmt4p_complex: PAS_chr4_0652_OG_EROG_Pmt2p_Pmt5p_Pmt1p_Pmt6p_Pmt4p_complex ER O-glycosylation | Dolichyl phosphate D-mannose + PAS_chr4_0652 → Dolichyl phosphate + PAS_chr4_0652_OG_M1 | endoplasmic reticulum | - | - | -
PAS_chr4_0652_ERNG_NG_sec_OSTC_complex: PAS_chr4_0652_OG_M1_ERNG_NG_OSTC_complex ER N-glycosylation | (Glc)3(GlcNAc)2(Man)9(PP-Dol)1 + PAS_chr4_0652_OG_M1 → Dolichyl phosphate + PAS_chr4_0652_OG_M1_G3M9 | endoplasmic reticulum | - | - | -
PAS_chr4_0652_ERNG_FLI_NG_sec_Cwh41p_complex: PAS_chr4_0652_OG_M1_ERNG_FLI_NG_Cwh41p_complex ER Glycan trimming I | H2O + PAS_chr4_0652_OG_M1_G3M9 → D-Glucose + PAS_chr4_0652_OG_M1_G2M9 | endoplasmic reticulum | - | - | -
PAS_chr4_0652_ERNG_FLII_NG_sec_Rot2p_complex: PAS_chr4_0652_OG_M1_ERNG_FLII_NG_Rot2p_complex ER Glycan trimming II | H2O + PAS_chr4_0652_OG_M1_G2M9 → D-Glucose + PAS_chr4_0652_OG_M1_G1M9 | endoplasmic reticulum | - | - | -
PAS_chr4_0652_ERNG_FLIII_NG_sec_Rot2p_complex: PAS_chr4_0652_OG_M1_ERNG_FLIII_NG_Rot2p_complex ER Glycan trimming III | H2O + PAS_chr4_0652_OG_M1_G1M9 → D-Glucose + PAS_chr4_0652_OG_M1_M9 | endoplasmic reticulum | - | - | -
PAS_chr4_0652_ERNG_FLIV_NG_sec_Mns1p_complex: PAS_chr4_0652_OG_M1_ERNG_FLIV_NG_Mns1p_complex ER demanosylation I | H2O + PAS_chr4_0652_OG_M1_M9 → D-Mannose + PAS_chr4_0652_OG_M1_M8 | endoplasmic reticulum | - | - | -
PAS_chr4_0652_COPII_TransM_ERGL1B_sec_Sec12p_Sar1p_Sec23p_Sec24p_Bet1p_Bos1p_complex: PAS_chr4_0652_OG_M1_M8_COPII_TransM_ERGL1B_sec_Sec12p_Sar1p_Sec23p_Sec24p_Bet1p_Bos1p_complex Pre budding complex forming for soluble proteins | H2O + GTP + PAS_chr4_0652_OG_M1_M8 → Phosphate + H+ + GDP + PAS_chr4_0652_OG_M1_M8_COP_coated | endoplasmic reticulum | - | - | -
PAS_chr4_0652_COPII_TransM_ERGL1B_sec_Sec12p_Sar1p_Shl23p_Lst1p_Bet1p_Bos1p_complex: PAS_chr4_0652_OG_M1_M8_COPII_TransM_ERGL1B_sec_Sec12p_Sar1p_Shl23p_Lst1p_Bet1p_Bos1p_complex Pre budding complex forming for soluble proteins | H2O + GTP + PAS_chr4_0652_OG_M1_M8 → Phosphate + H+ + GDP + PAS_chr4_0652_OG_M1_M8_COP_coated | endoplasmic reticulum | - | - | -
PAS_chr4_0652_misfold_ERAD_sec_Kar2p_complex: PAS chr4 0652 OG M1 M9 ERAD misfold sec Kar2p complex | 6 ATP + 6 H2O + PAS_chr4_0652_OG_M1_M9 → 6 ADP + 6 Phosphate + 6 H+ + PAS_chr4_0652_OG_M1_M9_misf | endoplasmic reticulum | - | - | -
PAS_chr4_0652_ERAD2B: PAS chr4 0652 OG M1 M9 ERAD2B | PAS_chr4_0652_OG_M1_M9_misf → PAS_chr4_0652_OG_M1_M9_misf_G1 | endoplasmic reticulum | - | - | -
PAS_chr4_0652_ERAD3A_sec_Mns1p_complex: PAS_chr4_0652_OG_M1_M9_ER demanosylation_s_ERAD3A_sec_Mns1p_complex | H2O + PAS_chr4_0652_OG_M1_M9_misf_G1 → D-Mannose + PAS_chr4_0652_OG_M1_M9_misf_G2 | endoplasmic reticulum | - | - | -
PAS_chr4_0652_ERAD4A_sec_Mnl1p_Pdi1p_complex: PAS_chr4_0652_OG_M1_M9_ERNG_FL_NG_Htm1p_Pdi1P complex ER demanosylation | H2O + PAS_chr4_0652_OG_M1_M9_misf_G2 → D-Mannose + PAS_chr4_0652_OG_M1_M9_misf_G3 | endoplasmic reticulum | - | - | -
PAS_chr4_0652_ERAD5B: PAS chr4 0652 OG M1 M9 GPImisfoldII | PAS_chr4_0652_OG_M1_M9_misf_G3 → PAS_chr4_0652_OG_M1_M9_misf_G4 | endoplasmic reticulum | - | - | -
PAS_chr4_0652_ERADM_sec_Ubc6p_Ubc7p_Hrd1p_Hrd3p_Der1p_complex: PAS chr4 0652 OG M1 M9 sec Ubc6p Ubc7p Hrd1p Hrd3p Der1p complex | PAS_chr4_0652_OG_M1_M9_misf_G4 → PAS_chr4_0652_OG_M1_M9_misf_G5 | endoplasmic reticulum | - | - | -
PAS_chr4_0652_ERADM2_sec_Ubc6p_Ubc7p_Doa10p_complex: PAS chr4 0652 OG M1 M9 ERADM2 sec Ubc6p Ubc7p Doa10p complex | PAS_chr4_0652_OG_M1_M9_misf_G4 → PAS_chr4_0652_OG_M1_M9_misf_G5 | endoplasmic reticulum | - | - | -
PAS_chr4_0652_cycle_accumulation: PAS chr4 0652 OG M1 M9 cycle accumulation | PAS_chr4_0652_OG_M1_M9_misf → PAS_chr4_0652_OG_M1_M9_misf2 | endoplasmic reticulum | - | - | -
PAS_chr4_0652_cycle_accumulation_sec_acc_Kar2p_complex: PAS chr4 0652 OG M1 M9 cycle accumulation sec acc kar2p complex | 60 ATP + 60 H2O + PAS_chr4_0652_OG_M1_M9_misf2 → 60 ADP + 60 Phosphate + 60 H+ + PAS_chr4_0652_OG_M1_M9_misfolding_acc | endoplasmic reticulum | - | - | -
PAS_chr4_0662_Post_translation_PSTA_sec_RAC_complex | PAS_chr4_0662_peptide → PAS_chr4_0662_translocate_1 | cytoplasm | - | - | -
PAS_chr4_0662_Post_translation_PSTA_sec_Ssa1_Ydj1_Snl1_complex | H2O + ATP + PAS_chr4_0662_translocate_1 → H+ + Phosphate + ADP + PAS_chr4_0662_translocate_2 | cytoplasm | - | - | -
PAS_chr4_0662_Post_translation_PSTA_sec_SEC61SEC63C_complex | PAS_chr4_0662_translocate_2 → PAS_chr4_0662_translocate_3 | cytoplasm | - | - | -
PAS_chr4_0662_OG_EROG_sec_Pmt2p_Pmt5p_Pmt1p_Pmt6p_Pmt4p_complex: PAS_chr4_0662_OG_EROG_Pmt2p_Pmt5p_Pmt1p_Pmt6p_Pmt4p_complex ER O-glycosylation | Dolichyl phosphate D-mannose + PAS_chr4_0662 → Dolichyl phosphate + PAS_chr4_0662_OG_M1 | endoplasmic reticulum | - | - | -
PAS_chr4_0662_ERNG_NG_sec_OSTC_complex: PAS_chr4_0662_OG_M1_ERNG_NG_OSTC_complex ER N-glycosylation | (Glc)3(GlcNAc)2(Man)9(PP-Dol)1 + PAS_chr4_0662_OG_M1 → Dolichyl phosphate + PAS_chr4_0662_OG_M1_G3M9 | endoplasmic reticulum | - | - | -
PAS_chr4_0662_ERNG_FLI_NG_sec_Cwh41p_complex: PAS_chr4_0662_OG_M1_ERNG_FLI_NG_Cwh41p_complex ER Glycan trimming I | H2O + PAS_chr4_0662_OG_M1_G3M9 → D-Glucose + PAS_chr4_0662_OG_M1_G2M9 | endoplasmic reticulum | - | - | -
PAS_chr4_0662_ERNG_FLII_NG_sec_Rot2p_complex: PAS_chr4_0662_OG_M1_ERNG_FLII_NG_Rot2p_complex ER Glycan trimming II | H2O + PAS_chr4_0662_OG_M1_G2M9 → D-Glucose + PAS_chr4_0662_OG_M1_G1M9 | endoplasmic reticulum | - | - | -
PAS_chr4_0662_ERNG_FLIII_NG_sec_Rot2p_complex: PAS_chr4_0662_OG_M1_ERNG_FLIII_NG_Rot2p_complex ER Glycan trimming III | H2O + PAS_chr4_0662_OG_M1_G1M9 → D-Glucose + PAS_chr4_0662_OG_M1_M9 | endoplasmic reticulum | - | - | -
PAS_chr4_0662_ERNG_FLIV_NG_sec_Mns1p_complex: PAS_chr4_0662_OG_M1_ERNG_FLIV_NG_Mns1p_complex ER demanosylation I | H2O + PAS_chr4_0662_OG_M1_M9 → D-Mannose + PAS_chr4_0662_OG_M1_M8 | endoplasmic reticulum | - | - | -
PAS_chr4_0662_COPII_TransM_ERGL1B_sec_Sec12p_Sar1p_Sec23p_Sec24p_Bet1p_Bos1p_complex: PAS_chr4_0662_OG_M1_M8_COPII_TransM_ERGL1B_sec_Sec12p_Sar1p_Sec23p_Sec24p_Bet1p_Bos1p_complex Pre budding complex forming for soluble proteins | H2O + GTP + PAS_chr4_0662_OG_M1_M8 → Phosphate + H+ + GDP + PAS_chr4_0662_OG_M1_M8_COP_coated | endoplasmic reticulum | - | - | -
PAS_chr4_0662_COPII_TransM_ERGL1B_sec_Sec12p_Sar1p_Shl23p_Lst1p_Bet1p_Bos1p_complex: PAS_chr4_0662_OG_M1_M8_COPII_TransM_ERGL1B_sec_Sec12p_Sar1p_Shl23p_Lst1p_Bet1p_Bos1p_complex Pre budding complex forming for soluble proteins | H2O + GTP + PAS_chr4_0662_OG_M1_M8 → Phosphate + H+ + GDP + PAS_chr4_0662_OG_M1_M8_COP_coated | endoplasmic reticulum | - | - | -
PAS_chr4_0662_misfold_ERAD_sec_Kar2p_complex: PAS chr4 0662 OG M1 M9 ERAD misfold sec Kar2p complex | 32 ATP + 32 H2O + PAS_chr4_0662_OG_M1_M9 → 32 ADP + 32 Phosphate + 32 H+ + PAS_chr4_0662_OG_M1_M9_misf | endoplasmic reticulum | - | - | -
PAS_chr4_0662_ERAD2B: PAS chr4 0662 OG M1 M9 ERAD2B | PAS_chr4_0662_OG_M1_M9_misf → PAS_chr4_0662_OG_M1_M9_misf_G1 | endoplasmic reticulum | - | - | -
PAS_chr4_0662_ERAD3A_sec_Mns1p_complex: PAS_chr4_0662_OG_M1_M9_ER demanosylation_s_ERAD3A_sec_Mns1p_complex | H2O + PAS_chr4_0662_OG_M1_M9_misf_G1 → D-Mannose + PAS_chr4_0662_OG_M1_M9_misf_G2 | endoplasmic reticulum | - | - | -
PAS_chr4_0662_ERAD4A_sec_Mnl1p_Pdi1p_complex: PAS_chr4_0662_OG_M1_M9_ERNG_FL_NG_Htm1p_Pdi1P complex ER demanosylation | H2O + PAS_chr4_0662_OG_M1_M9_misf_G2 → D-Mannose + PAS_chr4_0662_OG_M1_M9_misf_G3 | endoplasmic reticulum | - | - | -
PAS_chr4_0662_ERAD5B: PAS chr4 0662 OG M1 M9 GPImisfoldII | PAS_chr4_0662_OG_M1_M9_misf_G3 → PAS_chr4_0662_OG_M1_M9_misf_G4 | endoplasmic reticulum | - | - | -
PAS_chr4_0662_ERADL_sec_Ubc6p_Ubc7p_Yos9p_Hrd1p_Hrd3p_Der1p_Usa1p_complex: PAS_chr4_0662_OG_M1_M9_Survaliancecplx formation of misfoled protein_Yos9p_Hrd3p_Hrd1p_Usa1p_Der1p | PAS_chr4_0662_OG_M1_M9_misf_G4 → PAS_chr4_0662_OG_M1_M9_misf_G5 | endoplasmic reticulum | - | - | -
PAS_chr4_0662_cycle_accumulation: PAS chr4 0662 OG M1 M9 cycle accumulation | PAS_chr4_0662_OG_M1_M9_misf → PAS_chr4_0662_OG_M1_M9_misf2 | endoplasmic reticulum | - | - | -
PAS_chr4_0662_cycle_accumulation_sec_acc_Kar2p_complex: PAS chr4 0662 OG M1 M9 cycle accumulation sec acc kar2p complex | 320 ATP + 320 H2O + PAS_chr4_0662_OG_M1_M9_misf2 → 320 ADP + 320 Phosphate + 320 H+ + PAS_chr4_0662_OG_M1_M9_misfolding_acc | endoplasmic reticulum | - | - | -
PAS_chr4_0664_folding_c: PAS_chr4_0664 folding into c | PAS_chr4_0664_peptide → PAS_chr4_0664_folding | cytoplasm | - | - | -
PAS_chr4_0664_misfold_c: PAS_chr4_0664 Misfolding | PAS_chr4_0664_folding → PAS_chr4_0664_misfolding | cytoplasm | - | - | -
PAS_chr4_0664_degradation_misfolding_c: PAS_chr4_0664 Misfolding | PAS_chr4_0664_misfolding → PAS_chr4_0664_subunit | cytoplasm | - | - | -
r_PAS_chr4_0664_subunit_degradation | 417 H2O + 417 ATP + PAS_chr4_0664_subunit → 417 H+ + 417 Phosphate + 11 L-Glutamine + 22 L-Glutamate + 417 ADP + 5 L-Methionine + 28 L-Serine + 17 L-Alanine + 22 L-Aspartate + 25 Glycine + 16 L-Asparagine + 14 L-Arginine + 4 L-Tryptophan + 7 L-Phenylalanine + 20 L-Lysine + 13 L-Tyrosine + 19 L-Threonine + 8 L-Cysteine + 33 L-Leucine + 4 L-Histidine + 19 L-Valine + 10 L-Proline + 25 L-Isoleucine | cytoplasm | - | - | -
PAS_chr4_0665_folding_c: PAS_chr4_0665 folding into c | PAS_chr4_0665_peptide → PAS_chr4_0665_folding | cytoplasm | - | - | -
PAS_chr4_0665_misfold_c: PAS_chr4_0665 Misfolding | PAS_chr4_0665_folding → PAS_chr4_0665_misfolding | cytoplasm | - | - | -
PAS_chr4_0665_degradation_misfolding_c: PAS_chr4_0665 Misfolding | PAS_chr4_0665_misfolding → PAS_chr4_0665_subunit | cytoplasm | - | - | -
r_PAS_chr4_0665_subunit_degradation | 582 H2O + 582 ATP + PAS_chr4_0665_subunit → 582 H+ + 582 Phosphate + 9 L-Glutamine + 27 L-Glutamate + 582 ADP + 5 L-Methionine + 31 L-Serine + 35 L-Alanine + 37 L-Aspartate + 26 Glycine + 29 L-Asparagine + 16 L-Arginine + L-Tryptophan + 13 L-Phenylalanine + 37 L-Lysine + 10 L-Tyrosine + 24 L-Threonine + 8 L-Cysteine + 51 L-Leucine + 9 L-Histidine + 33 L-Valine + 12 L-Proline + 36 L-Isoleucine | cytoplasm | - | - | -
PAS_chr4_0677_folding_c: PAS_chr4_0677 folding into c | PAS_chr4_0677_peptide → PAS_chr4_0677_folding | cytoplasm | - | - | -
PAS_chr4_0677_misfold_c: PAS_chr4_0677 Misfolding | PAS_chr4_0677_folding → PAS_chr4_0677_misfolding | cytoplasm | - | - | -
PAS_chr4_0677_degradation_misfolding_c: PAS_chr4_0677 Misfolding | PAS_chr4_0677_misfolding → PAS_chr4_0677_subunit | cytoplasm | - | - | -
r_PAS_chr4_0677_subunit_degradation | 612 H2O + 612 ATP + PAS_chr4_0677_subunit → 612 H+ + 612 Phosphate + 12 L-Glutamine + 30 L-Glutamate + 612 ADP + 9 L-Methionine + 35 L-Serine + 50 L-Alanine + 28 L-Aspartate + 32 Glycine + 22 L-Asparagine + 16 L-Arginine + 6 L-Tryptophan + 23 L-Phenylalanine + 35 L-Lysine + 20 L-Tyrosine + 23 L-Threonine + 4 L-Cysteine + 37 L-Leucine + 10 L-Histidine + 24 L-Valine + 27 L-Proline + 29 L-Isoleucine | cytoplasm | - | - | -
PAS_chr4_0684_folding_c: PAS_chr4_0684 folding into c | PAS_chr4_0684_peptide → PAS_chr4_0684_folding | cytoplasm | - | - | -
PAS_chr4_0684_misfold_c: PAS_chr4_0684 Misfolding | PAS_chr4_0684_folding → PAS_chr4_0684_misfolding | cytoplasm | - | - | -
PAS_chr4_0684_degradation_misfolding_c: PAS_chr4_0684 Misfolding | PAS_chr4_0684_misfolding → PAS_chr4_0684_subunit | cytoplasm | - | - | -
r_PAS_chr4_0684_subunit_degradation | 423 H2O + 423 ATP + PAS_chr4_0684_subunit → 423 H+ + 423 Phosphate + 5 L-Glutamine + 23 L-Glutamate + 423 ADP + 6 L-Methionine + 18 L-Serine + 33 L-Alanine + 21 L-Aspartate + 30 Glycine + 7 L-Asparagine + 14 L-Arginine + 4 L-Tryptophan + 9 L-Phenylalanine + 20 L-Lysine + 9 L-Tyrosine + 20 L-Threonine + 4 L-Cysteine + 29 L-Leucine + 9 L-Histidine + 25 L-Valine + 20 L-Proline + 21 L-Isoleucine | cytoplasm | - | - | -
PAS_chr4_0692_co_translation_TC_sec_SRPC_complex: PAS_chr4_0692 signal peptide recognition | PAS_chr4_0692_peptide → PAS_chr4_0692_translocate_1 | cytoplasm | - | - | -
PAS_chr4_0692_co_translation_TC_sec_SRC_complex: PAS_chr4_0692 signal peptide recognition | PAS_chr4_0692_translocate_1 → PAS_chr4_0692_translocate_2 | cytoplasm | - | - | -
PAS_chr4_0692_co_translation_TC_sec_SEC61C_complex: Biding of PAS_chr4_0692-SRPC-SRC to the translocator SEC61C SRCPC and SRC dissociation | 2 H2O + 2 GTP + PAS_chr4_0692_translocate_2 → H+ + 2 Phosphate + 2 GDP + PAS_chr4_0692_translocate_3 | cytoplasm | - | - | -
PAS_chr4_0692_co_translation_TC_sec_SSH1C_complex: Biding of PAS_chr4_0692-SRPC-SRC to the translocator SEC61C alternative SRCPC and SRC dissociation | 2 H2O + 2 GTP + PAS_chr4_0692_translocate_2 → H+ + 2 Phosphate + 2 GDP + PAS_chr4_0692_translocate_3 | cytoplasm | - | - | -
PAS_chr4_0692_ERNG_NG_sec_OSTC_complex: PAS_chr4_0692_ERNG_NG_OSTC_complex ER N-glycosylation | 2 (Glc)3(GlcNAc)2(Man)9(PP-Dol)1 + PAS_chr4_0692 → 2 Dolichyl phosphate + PAS_chr4_0692_G3M9 | endoplasmic reticulum | - | - | -
PAS_chr4_0692_ERNG_FLI_NG_sec_Cwh41p_complex: PAS_chr4_0692_ERNG_FLI_NG_Cwh41p_complex ER Glycan trimming I | 2 H2O + PAS_chr4_0692_G3M9 → 2 D-Glucose + PAS_chr4_0692_G2M9 | endoplasmic reticulum | - | - | -
PAS_chr4_0692_ERNG_FLII_NG_sec_Rot2p_complex: PAS_chr4_0692_ERNG_FLII_NG_Rot2p_complex ER Glycan trimming II | 2 H2O + PAS_chr4_0692_G2M9 → 2 D-Glucose + PAS_chr4_0692_G1M9 | endoplasmic reticulum | - | - | -
PAS_chr4_0692_ERNG_FLIII_NG_sec_Rot2p_complex: PAS_chr4_0692_ERNG_FLIII_NG_Rot2p_complex ER Glycan trimming III | 2 H2O + PAS_chr4_0692_G1M9 → 2 D-Glucose + PAS_chr4_0692_M9 | endoplasmic reticulum | - | - | -
PAS_chr4_0692_ERNG_FLIV_NG_sec_Mns1p_complex: PAS_chr4_0692_ERNG_FLIV_NG_Mns1p_complex ER demanosylation I | 2 H2O + PAS_chr4_0692_M9 → 2 D-Mannose + PAS_chr4_0692_M8 | endoplasmic reticulum | - | - | -
PAS_chr4_0692_COPII_TransM_ERGL1B_sec_Sec12p_Sar1p_Sec23p_Sec24p_Bet1p_Bos1p_complex: PAS_chr4_0692_M8_COPII_TransM_ERGL1B_sec_Sec12p_Sar1p_Sec23p_Sec24p_Bet1p_Bos1p_complex Pre budding complex forming for soluble proteins | H2O + GTP + PAS_chr4_0692_M8 → Phosphate + H+ + GDP + PAS_chr4_0692_M8_COP_coated | endoplasmic reticulum | - | - | -
PAS_chr4_0692_COPII_TransM_ERGL1B_sec_Sec12p_Sar1p_Shl23p_Lst1p_Bet1p_Bos1p_complex: PAS_chr4_0692_M8_COPII_TransM_ERGL1B_sec_Sec12p_Sar1p_Shl23p_Lst1p_Bet1p_Bos1p_complex Pre budding complex forming for soluble proteins | H2O + GTP + PAS_chr4_0692_M8 → Phosphate + H+ + GDP + PAS_chr4_0692_M8_COP_coated | endoplasmic reticulum | - | - | -
PAS_chr4_0692_misfold_ERAD_sec_Kar2p_complex: PAS chr4 0692 M9 ERAD misfold sec Kar2p complex | 11 ATP + 11 H2O + PAS_chr4_0692_M9 → 11 ADP + 11 Phosphate + 11 H+ + PAS_chr4_0692_M9_misf | endoplasmic reticulum | - | - | -
PAS_chr4_0692_ERAD2B: PAS chr4 0692 M9 ERAD2B | PAS_chr4_0692_M9_misf → PAS_chr4_0692_M9_misf_G1 | endoplasmic reticulum | - | - | -
PAS_chr4_0692_ERAD3A_sec_Mns1p_complex: PAS_chr4_0692_M9_ER demanosylation_s_ERAD3A_sec_Mns1p_complex | 2 H2O + PAS_chr4_0692_M9_misf_G1 → 2 D-Mannose + PAS_chr4_0692_M9_misf_G2 | endoplasmic reticulum | - | - | -
PAS_chr4_0692_ERAD4A_sec_Mnl1p_Pdi1p_complex: PAS_chr4_0692_M9_ERNG_FL_NG_Htm1p_Pdi1P complex ER demanosylation | 2 H2O + PAS_chr4_0692_M9_misf_G2 → 2 D-Mannose + PAS_chr4_0692_M9_misf_G3 | endoplasmic reticulum | - | - | -
PAS_chr4_0692_ERAD5B: PAS chr4 0692 M9 GPImisfoldII | PAS_chr4_0692_M9_misf_G3 → PAS_chr4_0692_M9_misf_G4 | endoplasmic reticulum | - | - | -
PAS_chr4_0692_ERADL_sec_Ubc6p_Ubc7p_Yos9p_Hrd1p_Hrd3p_Der1p_Usa1p_complex: PAS_chr4_0692_M9_Survaliancecplx formation of misfoled protein_Yos9p_Hrd3p_Hrd1p_Usa1p_Der1p | PAS_chr4_0692_M9_misf_G4 → PAS_chr4_0692_M9_misf_G5 | endoplasmic reticulum | - | - | -
PAS_chr4_0692_cycle_accumulation: PAS chr4 0692 M9 cycle accumulation | PAS_chr4_0692_M9_misf → PAS_chr4_0692_M9_misf2 | endoplasmic reticulum | - | - | -
PAS_chr4_0692_cycle_accumulation_sec_acc_Kar2p_complex: PAS chr4 0692 M9 cycle accumulation sec acc kar2p complex | 110 ATP + 110 H2O + PAS_chr4_0692_M9_misf2 → 110 ADP + 110 Phosphate + 110 H+ + PAS_chr4_0692_M9_misfolding_acc | endoplasmic reticulum | - | - | -
PAS_chr4_0700_folding_c: PAS_chr4_0700 folding into c | PAS_chr4_0700_peptide → PAS_chr4_0700_folding | cytoplasm | - | - | -
PAS_chr4_0700_misfold_c: PAS_chr4_0700 Misfolding | PAS_chr4_0700_folding → PAS_chr4_0700_misfolding | cytoplasm | - | - | -
PAS_chr4_0700_degradation_misfolding_c: PAS_chr4_0700 Misfolding | PAS_chr4_0700_misfolding → PAS_chr4_0700_subunit | cytoplasm | - | - | -
r_PAS_chr4_0700_subunit_degradation | 1120 H2O + 1120 ATP + PAS_chr4_0700_subunit → 1120 H+ + 1120 Phosphate + 33 L-Glutamine + 50 L-Glutamate + 1120 ADP + 13 L-Methionine + 91 L-Serine + 27 L-Alanine + 41 L-Aspartate + 31 Glycine + 73 L-Asparagine + 33 L-Arginine + 9 L-Tryptophan + 46 L-Phenylalanine + 70 L-Lysine + 23 L-Tyrosine + 56 L-Threonine + 12 L-Cysteine + 90 L-Leucine + 19 L-Histidine + 43 L-Valine + 36 L-Proline + 67 L-Isoleucine | cytoplasm | - | - | -
PAS_chr4_0703_folding_c: PAS_chr4_0703 folding into c | PAS_chr4_0703_peptide → PAS_chr4_0703_folding | cytoplasm | - | - | -
PAS_chr4_0703_misfold_c: PAS_chr4_0703 Misfolding | PAS_chr4_0703_folding → PAS_chr4_0703_misfolding | cytoplasm | - | - | -
PAS_chr4_0703_degradation_misfolding_c: PAS_chr4_0703 Misfolding | PAS_chr4_0703_misfolding → PAS_chr4_0703_subunit | cytoplasm | - | - | -
r_PAS_chr4_0703_subunit_degradation | 729 H2O + 729 ATP + PAS_chr4_0703_subunit → 729 H+ + 729 Phosphate + 13 L-Glutamine + 38 L-Glutamate + 729 ADP + 6 L-Methionine + 40 L-Serine + 42 L-Alanine + 36 L-Aspartate + 52 Glycine + 22 L-Asparagine + 22 L-Arginine + 3 L-Tryptophan + 26 L-Phenylalanine + 40 L-Lysine + 25 L-Tyrosine + 35 L-Threonine + 7 L-Cysteine + 49 L-Leucine + 8 L-Histidine + 43 L-Valine + 26 L-Proline + 29 L-Isoleucine | cytoplasm | - | - | -
PAS_chr4_0709_folding_c: PAS_chr4_0709 folding into c | PAS_chr4_0709_peptide → PAS_chr4_0709_folding | cytoplasm | - | - | -
PAS_chr4_0709_misfold_c: PAS_chr4_0709 Misfolding | PAS_chr4_0709_folding → PAS_chr4_0709_misfolding | cytoplasm | - | - | -
PAS_chr4_0709_degradation_misfolding_c: PAS_chr4_0709 Misfolding | PAS_chr4_0709_misfolding → PAS_chr4_0709_subunit | cytoplasm | - | - | -
r_PAS_chr4_0709_subunit_degradation | 1393 H2O + 1393 ATP + PAS_chr4_0709_subunit → 1393 H+ + 1393 Phosphate + 28 L-Glutamine + 79 L-Glutamate + 1393 ADP + 19 L-Methionine + 59 L-Serine + 56 L-Alanine + 76 L-Aspartate + 58 Glycine + 45 L-Asparagine + 55 L-Arginine + 23 L-Tryptophan + 45 L-Phenylalanine + 90 L-Lysine + 49 L-Tyrosine + 62 L-Threonine + 8 L-Cysteine + 97 L-Leucine + 18 L-Histidine + 82 L-Valine + 51 L-Proline + 73 L-Isoleucine | cytoplasm | - | - | -
PAS_chr4_0712_Post_translation_PSTA_sec_RAC_complex | PAS_chr4_0712_peptide → PAS_chr4_0712_translocate_1 | cytoplasm | - | - | -
PAS_chr4_0712_Post_translation_PSTA_sec_Ssa1_Ydj1_Snl1_complex | H2O + ATP + PAS_chr4_0712_translocate_1 → H+ + Phosphate + ADP + PAS_chr4_0712_translocate_2 | cytoplasm | - | - | -
PAS_chr4_0712_Post_translation_PSTA_sec_SEC61SEC63C_complex | PAS_chr4_0712_translocate_2 → PAS_chr4_0712_translocate_3 | cytoplasm | - | - | -
PAS_chr4_0712_OG_EROG_sec_Pmt2p_Pmt5p_Pmt1p_Pmt6p_Pmt4p_complex: PAS_chr4_0712_OG_EROG_Pmt2p_Pmt5p_Pmt1p_Pmt6p_Pmt4p_complex ER O-glycosylation | 2 Dolichyl phosphate D-mannose + PAS_chr4_0712 → 2 Dolichyl phosphate + PAS_chr4_0712_OG_M1 | endoplasmic reticulum | - | - | -
PAS_chr4_0712_misfold_ERAD_sec_Kar2p_complex: PAS chr4 0712 OG M1 ERAD misfold sec Kar2p complex | 12 ATP + 12 H2O + PAS_chr4_0712_OG_M1 → 12 ADP + 12 Phosphate + 12 H+ + PAS_chr4_0712_OG_M1_misf | endoplasmic reticulum | - | - | -
PAS_chr4_0712_ERAD2B: PAS chr4 0712 OG M1 ERAD2B | PAS_chr4_0712_OG_M1_misf → PAS_chr4_0712_OG_M1_misf_G1 | endoplasmic reticulum | - | - | -
PAS_chr4_0712_ERAD3B: PAS_chr4_0712_OG_M1_ER no real function3 | PAS_chr4_0712_OG_M1_misf_G1 → PAS_chr4_0712_OG_M1_misf_G2 | endoplasmic reticulum | - | - | -
PAS_chr4_0712_ERAD4B: PAS_chr4_0712_OG_M1_ER no real function4 | PAS_chr4_0712_OG_M1_misf_G2 → PAS_chr4_0712_OG_M1_misf_G3 | endoplasmic reticulum | - | - | -
PAS_chr4_0712_ERAD5B: PAS chr4 0712 OG M1 GPImisfoldII | PAS_chr4_0712_OG_M1_misf_G3 → PAS_chr4_0712_OG_M1_misf_G4 | endoplasmic reticulum | - | - | -
PAS_chr4_0712_ERADM_sec_Ubc6p_Ubc7p_Hrd1p_Hrd3p_Der1p_complex: PAS chr4 0712 OG M1 sec Ubc6p Ubc7p Hrd1p Hrd3p Der1p complex | PAS_chr4_0712_OG_M1_misf_G4 → PAS_chr4_0712_OG_M1_misf_G5 | endoplasmic reticulum | - | - | -
PAS_chr4_0712_ERADM2_sec_Ubc6p_Ubc7p_Doa10p_complex: PAS chr4 0712 OG M1 ERADM2 sec Ubc6p Ubc7p Doa10p complex | PAS_chr4_0712_OG_M1_misf_G4 → PAS_chr4_0712_OG_M1_misf_G5 | endoplasmic reticulum | - | - | -
PAS_chr4_0712_cycle_accumulation: PAS chr4 0712 OG M1 cycle accumulation | PAS_chr4_0712_OG_M1_misf → PAS_chr4_0712_OG_M1_misf2 | endoplasmic reticulum | - | - | -
PAS_chr4_0712_cycle_accumulation_sec_acc_Kar2p_complex: PAS chr4 0712 OG M1 cycle accumulation sec acc kar2p complex | 120 ATP + 120 H2O + PAS_chr4_0712_OG_M1_misf2 → 120 ADP + 120 Phosphate + 120 H+ + PAS_chr4_0712_OG_M1_misfolding_acc | endoplasmic reticulum | - | - | -
PAS_chr4_0712_COPII_TransM_ERGL1B_sec_Sec12p_Sar1p_Sec23p_Sec24p_Bet1p_Bos1p_complex: PAS_chr4_0712_OG_M1_COPII_TransM_ERGL1B_sec_Sec12p_Sar1p_Sec23p_Sec24p_Bet1p_Bos1p_complex Pre budding complex forming for soluble proteins | H2O + GTP + PAS_chr4_0712_OG_M1 → Phosphate + H+ + GDP + PAS_chr4_0712_OG_M1_COP_coated | endoplasmic reticulum | - | - | -
PAS_chr4_0712_COPII_TransM_ERGL1B_sec_Sec12p_Sar1p_Shl23p_Lst1p_Bet1p_Bos1p_complex: PAS_chr4_0712_OG_M1_COPII_TransM_ERGL1B_sec_Sec12p_Sar1p_Shl23p_Lst1p_Bet1p_Bos1p_complex Pre budding complex forming for soluble proteins | H2O + GTP + PAS_chr4_0712_OG_M1 → Phosphate + H+ + GDP + PAS_chr4_0712_OG_M1_COP_coated | endoplasmic reticulum | - | - | -
PAS_chr4_0730_folding_c: PAS_chr4_0730 folding into c | PAS_chr4_0730_peptide → PAS_chr4_0730_folding | cytoplasm | - | - | -
PAS_chr4_0730_misfold_c: PAS_chr4_0730 Misfolding | PAS_chr4_0730_folding → PAS_chr4_0730_misfolding | cytoplasm | - | - | -
PAS_chr4_0730_degradation_misfolding_c: PAS_chr4_0730 Misfolding | PAS_chr4_0730_misfolding → PAS_chr4_0730_subunit | cytoplasm | - | - | -
r_PAS_chr4_0730_subunit_degradation | 304 H2O + 304 ATP + PAS_chr4_0730_subunit → 304 H+ + 304 Phosphate + 5 L-Glutamine + 21 L-Glutamate + 304 ADP + 5 L-Methionine + 11 L-Serine + 11 L-Alanine + 15 L-Aspartate + 20 Glycine + 14 L-Asparagine + 7 L-Arginine + 3 L-Tryptophan + 16 L-Phenylalanine + 12 L-Lysine + 7 L-Tyrosine + 13 L-Threonine + 5 L-Cysteine + 16 L-Leucine + 7 L-Histidine + 20 L-Valine + 11 L-Proline + 16 L-Isoleucine | cytoplasm | - | - | -
PAS_chr4_0731_folding_c: PAS_chr4_0731 folding into c | PAS_chr4_0731_peptide → PAS_chr4_0731_folding | cytoplasm | - | - | -
PAS_chr4_0731_misfold_c: PAS_chr4_0731 Misfolding | PAS_chr4_0731_folding → PAS_chr4_0731_misfolding | cytoplasm | - | - | -
PAS_chr4_0731_degradation_misfolding_c: PAS_chr4_0731 Misfolding | PAS_chr4_0731_misfolding → PAS_chr4_0731_subunit | cytoplasm | - | - | -
r_PAS_chr4_0731_subunit_degradation | 569 H2O + 569 ATP + PAS_chr4_0731_subunit → 569 H+ + 569 Phosphate + 16 L-Glutamine + 41 L-Glutamate + 569 ADP + 12 L-Methionine + 28 L-Serine + 25 L-Alanine + 31 L-Aspartate + 32 Glycine + 9 L-Asparagine + 20 L-Arginine + 9 L-Phenylalanine + 44 L-Lysine + 9 L-Tyrosine + 23 L-Threonine + 4 L-Cysteine + 45 L-Leucine + 8 L-Histidine + 24 L-Valine + 26 L-Proline + 33 L-Isoleucine | cytoplasm | - | - | -
PAS_chr4_0732_Post_translation_PSTA_sec_RAC_complex | PAS_chr4_0732_peptide → PAS_chr4_0732_translocate_1 | cytoplasm | - | - | -
PAS_chr4_0732_Post_translation_PSTA_sec_Ssa1_Ydj1_Snl1_complex | H2O + ATP + PAS_chr4_0732_translocate_1 → H+ + Phosphate + ADP + PAS_chr4_0732_translocate_2 | cytoplasm | - | - | -
PAS_chr4_0732_Post_translation_PSTA_sec_SEC61SEC63C_complex | PAS_chr4_0732_translocate_2 → PAS_chr4_0732_translocate_3 | cytoplasm | - | - | -
PAS_chr4_0732_ERNG_NG_sec_OSTC_complex: PAS_chr4_0732_ERNG_NG_OSTC_complex ER N-glycosylation | (Glc)3(GlcNAc)2(Man)9(PP-Dol)1 + PAS_chr4_0732 → Dolichyl phosphate + PAS_chr4_0732_G3M9 | endoplasmic reticulum | - | - | -
PAS_chr4_0732_ERNG_FLI_NG_sec_Cwh41p_complex: PAS_chr4_0732_ERNG_FLI_NG_Cwh41p_complex ER Glycan trimming I | H2O + PAS_chr4_0732_G3M9 → D-Glucose + PAS_chr4_0732_G2M9 | endoplasmic reticulum | - | - | -
PAS_chr4_0732_ERNG_FLII_NG_sec_Rot2p_complex: PAS_chr4_0732_ERNG_FLII_NG_Rot2p_complex ER Glycan trimming II | H2O + PAS_chr4_0732_G2M9 → D-Glucose + PAS_chr4_0732_G1M9 | endoplasmic reticulum | - | - | -
PAS_chr4_0732_ERNG_FLIII_NG_sec_Rot2p_complex: PAS_chr4_0732_ERNG_FLIII_NG_Rot2p_complex ER Glycan trimming III | H2O + PAS_chr4_0732_G1M9 → D-Glucose + PAS_chr4_0732_M9 | endoplasmic reticulum | - | - | -
PAS_chr4_0732_ERNG_FLIV_NG_sec_Mns1p_complex: PAS_chr4_0732_ERNG_FLIV_NG_Mns1p_complex ER demanosylation I | H2O + PAS_chr4_0732_M9 → D-Mannose + PAS_chr4_0732_M8 | endoplasmic reticulum | - | - | -
PAS_chr4_0732_COPII_TransM_ERGL1B_sec_Sec12p_Sar1p_Sec23p_Sec24p_Bet1p_Bos1p_complex: PAS_chr4_0732_M8_COPII_TransM_ERGL1B_sec_Sec12p_Sar1p_Sec23p_Sec24p_Bet1p_Bos1p_complex Pre budding complex forming for soluble proteins | H2O + GTP + PAS_chr4_0732_M8 → Phosphate + H+ + GDP + PAS_chr4_0732_M8_COP_coated | endoplasmic reticulum | - | - | -
PAS_chr4_0732_COPII_TransM_ERGL1B_sec_Sec12p_Sar1p_Shl23p_Lst1p_Bet1p_Bos1p_complex: PAS_chr4_0732_M8_COPII_TransM_ERGL1B_sec_Sec12p_Sar1p_Shl23p_Lst1p_Bet1p_Bos1p_complex Pre budding complex forming for soluble proteins | H2O + GTP + PAS_chr4_0732_M8 → Phosphate + H+ + GDP + PAS_chr4_0732_M8_COP_coated | endoplasmic reticulum | - | - | -
PAS_chr4_0732_misfold_ERAD_sec_Kar2p_complex: PAS chr4 0732 M9 ERAD misfold sec Kar2p complex | 29 ATP + 29 H2O + PAS_chr4_0732_M9 → 29 ADP + 29 Phosphate + 29 H+ + PAS_chr4_0732_M9_misf | endoplasmic reticulum | - | - | -
PAS_chr4_0732_ERAD2B: PAS chr4 0732 M9 ERAD2B | PAS_chr4_0732_M9_misf → PAS_chr4_0732_M9_misf_G1 | endoplasmic reticulum | - | - | -
PAS_chr4_0732_ERAD3A_sec_Mns1p_complex: PAS_chr4_0732_M9_ER demanosylation_s_ERAD3A_sec_Mns1p_complex | H2O + PAS_chr4_0732_M9_misf_G1 → D-Mannose + PAS_chr4_0732_M9_misf_G2 | endoplasmic reticulum | - | - | -
PAS_chr4_0732_ERAD4A_sec_Mnl1p_Pdi1p_complex: PAS_chr4_0732_M9_ERNG_FL_NG_Htm1p_Pdi1P complex ER demanosylation | H2O + PAS_chr4_0732_M9_misf_G2 → D-Mannose + PAS_chr4_0732_M9_misf_G3 | endoplasmic reticulum | - | - | -
PAS_chr4_0732_ERAD5B: PAS chr4 0732 M9 GPImisfoldII | PAS_chr4_0732_M9_misf_G3 → PAS_chr4_0732_M9_misf_G4 | endoplasmic reticulum | - | - | -
PAS_chr4_0732_ERADL_sec_Ubc6p_Ubc7p_Yos9p_Hrd1p_Hrd3p_Der1p_Usa1p_complex: PAS_chr4_0732_M9_Survaliancecplx formation of misfoled protein_Yos9p_Hrd3p_Hrd1p_Usa1p_Der1p | PAS_chr4_0732_M9_misf_G4 → PAS_chr4_0732_M9_misf_G5 | endoplasmic reticulum | - | - | -
PAS_chr4_0732_cycle_accumulation: PAS chr4 0732 M9 cycle accumulation | PAS_chr4_0732_M9_misf → PAS_chr4_0732_M9_misf2 | endoplasmic reticulum | - | - | -
PAS_chr4_0732_cycle_accumulation_sec_acc_Kar2p_complex: PAS chr4 0732 M9 cycle accumulation sec acc kar2p complex | 290 ATP + 290 H2O + PAS_chr4_0732_M9_misf2 → 290 ADP + 290 Phosphate + 290 H+ + PAS_chr4_0732_M9_misfolding_acc | endoplasmic reticulum | - | - | -
PAS_chr4_0736_folding_c: PAS_chr4_0736 folding into c | PAS_chr4_0736_peptide → PAS_chr4_0736_folding | cytoplasm | - | - | -
PAS_chr4_0736_misfold_c: PAS_chr4_0736 Misfolding | PAS_chr4_0736_folding → PAS_chr4_0736_misfolding | cytoplasm | - | - | -
PAS_chr4_0736_degradation_misfolding_c: PAS_chr4_0736 Misfolding | PAS_chr4_0736_misfolding → PAS_chr4_0736_subunit | cytoplasm | - | - | -
r_PAS_chr4_0736_subunit_degradation | 573 H2O + 573 ATP + PAS_chr4_0736_subunit → 573 H+ + 573 Phosphate + 16 L-Glutamine + 42 L-Glutamate + 573 ADP + 15 L-Methionine + 21 L-Serine + 28 L-Alanine + 28 L-Aspartate + 33 Glycine + 14 L-Asparagine + 32 L-Arginine + 3 L-Tryptophan + 14 L-Phenylalanine + 34 L-Lysine + 10 L-Tyrosine + 26 L-Threonine + 7 L-Cysteine + 31 L-Leucine + L-Histidine + 30 L-Valine + 25 L-Proline + 32 L-Isoleucine | cytoplasm | - | - | -
PAS_chr4_0737_Post_translation_PSTA_sec_RAC_complex | PAS_chr4_0737_peptide → PAS_chr4_0737_translocate_1 | cytoplasm | - | - | -
PAS_chr4_0737_Post_translation_PSTA_sec_Ssa1_Ydj1_Snl1_complex | H2O + ATP + PAS_chr4_0737_translocate_1 → H+ + Phosphate + ADP + PAS_chr4_0737_translocate_2 | cytoplasm | - | - | -
PAS_chr4_0737_Post_translation_PSTA_sec_SEC61SEC63C_complex | PAS_chr4_0737_translocate_2 → PAS_chr4_0737_translocate_3 | cytoplasm | - | - | -
PAS_chr4_0737_OG_EROG_sec_Pmt2p_Pmt5p_Pmt1p_Pmt6p_Pmt4p_complex: PAS_chr4_0737_OG_EROG_Pmt2p_Pmt5p_Pmt1p_Pmt6p_Pmt4p_complex ER O-glycosylation | Dolichyl phosphate D-mannose + PAS_chr4_0737 → Dolichyl phosphate + PAS_chr4_0737_OG_M1 | endoplasmic reticulum | - | - | -
PAS_chr4_0737_ERNG_NG_sec_OSTC_complex: PAS_chr4_0737_OG_M1_ERNG_NG_OSTC_complex ER N-glycosylation | (Glc)3(GlcNAc)2(Man)9(PP-Dol)1 + PAS_chr4_0737_OG_M1 → Dolichyl phosphate + PAS_chr4_0737_OG_M1_G3M9 | endoplasmic reticulum | - | - | -
PAS_chr4_0737_ERNG_FLI_NG_sec_Cwh41p_complex: PAS_chr4_0737_OG_M1_ERNG_FLI_NG_Cwh41p_complex ER Glycan trimming I | H2O + PAS_chr4_0737_OG_M1_G3M9 → D-Glucose + PAS_chr4_0737_OG_M1_G2M9 | endoplasmic reticulum | - | - | -
PAS_chr4_0737_ERNG_FLII_NG_sec_Rot2p_complex: PAS_chr4_0737_OG_M1_ERNG_FLII_NG_Rot2p_complex ER Glycan trimming II | H2O + PAS_chr4_0737_OG_M1_G2M9 → D-Glucose + PAS_chr4_0737_OG_M1_G1M9 | endoplasmic reticulum | - | - | -
PAS_chr4_0737_ERNG_FLIII_NG_sec_Rot2p_complex: PAS_chr4_0737_OG_M1_ERNG_FLIII_NG_Rot2p_complex ER Glycan trimming III | H2O + PAS_chr4_0737_OG_M1_G1M9 → D-Glucose + PAS_chr4_0737_OG_M1_M9 | endoplasmic reticulum | - | - | -
PAS_chr4_0737_ERNG_FLIV_NG_sec_Mns1p_complex: PAS_chr4_0737_OG_M1_ERNG_FLIV_NG_Mns1p_complex ER demanosylation I | H2O + PAS_chr4_0737_OG_M1_M9 → D-Mannose + PAS_chr4_0737_OG_M1_M8 | endoplasmic reticulum | - | - | -
PAS_chr4_0737_COPII_TransM_ERGL1B_sec_Sec12p_Sar1p_Sec23p_Sec24p_Bet1p_Bos1p_complex: PAS_chr4_0737_OG_M1_M8_COPII_TransM_ERGL1B_sec_Sec12p_Sar1p_Sec23p_Sec24p_Bet1p_Bos1p_complex Pre budding complex forming for soluble proteins | H2O + GTP + PAS_chr4_0737_OG_M1_M8 → Phosphate + H+ + GDP + PAS_chr4_0737_OG_M1_M8_COP_coated | endoplasmic reticulum | - | - | -
PAS_chr4_0737_COPII_TransM_ERGL1B_sec_Sec12p_Sar1p_Shl23p_Lst1p_Bet1p_Bos1p_complex: PAS_chr4_0737_OG_M1_M8_COPII_TransM_ERGL1B_sec_Sec12p_Sar1p_Shl23p_Lst1p_Bet1p_Bos1p_complex Pre budding complex forming for soluble proteins | H2O + GTP + PAS_chr4_0737_OG_M1_M8 → Phosphate + H+ + GDP + PAS_chr4_0737_OG_M1_M8_COP_coated | endoplasmic reticulum | - | - | -
PAS_chr4_0737_misfold_ERAD_sec_Kar2p_complex: PAS chr4 0737 OG M1 M9 ERAD misfold sec Kar2p complex | 8 ATP + 8 H2O + PAS_chr4_0737_OG_M1_M9 → 8 ADP + 8 Phosphate + 8 H+ + PAS_chr4_0737_OG_M1_M9_misf | endoplasmic reticulum | - | - | -
PAS_chr4_0737_ERAD2B: PAS chr4 0737 OG M1 M9 ERAD2B | PAS_chr4_0737_OG_M1_M9_misf → PAS_chr4_0737_OG_M1_M9_misf_G1 | endoplasmic reticulum | - | - | -
PAS_chr4_0737_ERAD3A_sec_Mns1p_complex: PAS_chr4_0737_OG_M1_M9_ER demanosylation_s_ERAD3A_sec_Mns1p_complex | H2O + PAS_chr4_0737_OG_M1_M9_misf_G1 → D-Mannose + PAS_chr4_0737_OG_M1_M9_misf_G2 | endoplasmic reticulum | - | - | -
PAS_chr4_0737_ERAD4A_sec_Mnl1p_Pdi1p_complex: PAS_chr4_0737_OG_M1_M9_ERNG_FL_NG_Htm1p_Pdi1P complex ER demanosylation | H2O + PAS_chr4_0737_OG_M1_M9_misf_G2 → D-Mannose + PAS_chr4_0737_OG_M1_M9_misf_G3 | endoplasmic reticulum | - | - | -
PAS_chr4_0737_ERAD5B: PAS chr4 0737 OG M1 M9 GPImisfoldII | PAS_chr4_0737_OG_M1_M9_misf_G3 → PAS_chr4_0737_OG_M1_M9_misf_G4 | endoplasmic reticulum | - | - | -
PAS_chr4_0737_ERADL_sec_Ubc6p_Ubc7p_Yos9p_Hrd1p_Hrd3p_Der1p_Usa1p_complex: PAS_chr4_0737_OG_M1_M9_Survaliancecplx formation of misfoled protein_Yos9p_Hrd3p_Hrd1p_Usa1p_Der1p | PAS_chr4_0737_OG_M1_M9_misf_G4 → PAS_chr4_0737_OG_M1_M9_misf_G5 | endoplasmic reticulum | - | - | -
PAS_chr4_0737_cycle_accumulation: PAS chr4 0737 OG M1 M9 cycle accumulation | PAS_chr4_0737_OG_M1_M9_misf → PAS_chr4_0737_OG_M1_M9_misf2 | endoplasmic reticulum | - | - | -
PAS_chr4_0737_cycle_accumulation_sec_acc_Kar2p_complex: PAS chr4 0737 OG M1 M9 cycle accumulation sec acc kar2p complex | 80 ATP + 80 H2O + PAS_chr4_0737_OG_M1_M9_misf2 → 80 ADP + 80 Phosphate + 80 H+ + PAS_chr4_0737_OG_M1_M9_misfolding_acc | endoplasmic reticulum | - | - | -
PAS_chr4_0743_Post_translation_PSTA_sec_RAC_complex | PAS_chr4_0743_peptide → PAS_chr4_0743_translocate_1 | cytoplasm | - | - | -
PAS_chr4_0743_Post_translation_PSTA_sec_Ssa1_Ydj1_Snl1_complex | H2O + ATP + PAS_chr4_0743_translocate_1 → H+ + Phosphate + ADP + PAS_chr4_0743_translocate_2 | cytoplasm | - | - | -
PAS_chr4_0743_Post_translation_PSTA_sec_SEC61SEC63C_complex | PAS_chr4_0743_translocate_2 → PAS_chr4_0743_translocate_3 | cytoplasm | - | - | -
PAS_chr4_0743_ERNG_NG_sec_OSTC_complex: PAS_chr4_0743_ERNG_NG_OSTC_complex ER N-glycosylation | 2 (Glc)3(GlcNAc)2(Man)9(PP-Dol)1 + PAS_chr4_0743 → 2 Dolichyl phosphate + PAS_chr4_0743_G3M9 | endoplasmic reticulum | - | - | -
PAS_chr4_0743_ERNG_FLI_NG_sec_Cwh41p_complex: PAS_chr4_0743_ERNG_FLI_NG_Cwh41p_complex ER Glycan trimming I | 2 H2O + PAS_chr4_0743_G3M9 → 2 D-Glucose + PAS_chr4_0743_G2M9 | endoplasmic reticulum | - | - | -
PAS_chr4_0743_ERNG_FLII_NG_sec_Rot2p_complex: PAS_chr4_0743_ERNG_FLII_NG_Rot2p_complex ER Glycan trimming II | 2 H2O + PAS_chr4_0743_G2M9 → 2 D-Glucose + PAS_chr4_0743_G1M9 | endoplasmic reticulum | - | - | -
PAS_chr4_0743_ERNG_FLIII_NG_sec_Rot2p_complex: PAS_chr4_0743_ERNG_FLIII_NG_Rot2p_complex ER Glycan trimming III | 2 H2O + PAS_chr4_0743_G1M9 → 2 D-Glucose + PAS_chr4_0743_M9 | endoplasmic reticulum | - | - | -
PAS_chr4_0743_ERNG_FLIV_NG_sec_Mns1p_complex: PAS_chr4_0743_ERNG_FLIV_NG_Mns1p_complex ER demanosylation I | 2 H2O + PAS_chr4_0743_M9 → 2 D-Mannose + PAS_chr4_0743_M8 | endoplasmic reticulum | - | - | -
PAS_chr4_0743_COPII_TransM_ERGL1B_sec_Sec12p_Sar1p_Sec23p_Sec24p_Bet1p_Bos1p_complex: PAS_chr4_0743_M8_COPII_TransM_ERGL1B_sec_Sec12p_Sar1p_Sec23p_Sec24p_Bet1p_Bos1p_complex Pre budding complex forming for soluble proteins | H2O + GTP + PAS_chr4_0743_M8 → Phosphate + H+ + GDP + PAS_chr4_0743_M8_COP_coated | endoplasmic reticulum | - | - | -
PAS_chr4_0743_COPII_TransM_ERGL1B_sec_Sec12p_Sar1p_Shl23p_Lst1p_Bet1p_Bos1p_complex: PAS_chr4_0743_M8_COPII_TransM_ERGL1B_sec_Sec12p_Sar1p_Shl23p_Lst1p_Bet1p_Bos1p_complex Pre budding complex forming for soluble proteins | H2O + GTP + PAS_chr4_0743_M8 → Phosphate + H+ + GDP + PAS_chr4_0743_M8_COP_coated | endoplasmic reticulum | - | - | -
PAS_chr4_0743_misfold_ERAD_sec_Kar2p_complex: PAS chr4 0743 M9 ERAD misfold sec Kar2p complex | 10 ATP + 10 H2O + PAS_chr4_0743_M9 → 10 ADP + 10 Phosphate + 10 H+ + PAS_chr4_0743_M9_misf | endoplasmic reticulum | - | - | -
PAS_chr4_0743_ERAD2B: PAS chr4 0743 M9 ERAD2B | PAS_chr4_0743_M9_misf → PAS_chr4_0743_M9_misf_G1 | endoplasmic reticulum | - | - | -
PAS_chr4_0743_ERAD3A_sec_Mns1p_complex: PAS_chr4_0743_M9_ER demanosylation_s_ERAD3A_sec_Mns1p_complex | 2 H2O + PAS_chr4_0743_M9_misf_G1 → 2 D-Mannose + PAS_chr4_0743_M9_misf_G2 | endoplasmic reticulum | - | - | -
PAS_chr4_0743_ERAD4A_sec_Mnl1p_Pdi1p_complex: PAS_chr4_0743_M9_ERNG_FL_NG_Htm1p_Pdi1P complex ER demanosylation | 2 H2O + PAS_chr4_0743_M9_misf_G2 → 2 D-Mannose + PAS_chr4_0743_M9_misf_G3 | endoplasmic reticulum | - | - | -
PAS_chr4_0743_ERAD5B: PAS chr4 0743 M9 GPImisfoldII | PAS_chr4_0743_M9_misf_G3 → PAS_chr4_0743_M9_misf_G4 | endoplasmic reticulum | - | - | -
PAS_chr4_0743_ERADM_sec_Ubc6p_Ubc7p_Hrd1p_Hrd3p_Der1p_complex: PAS chr4 0743 M9 sec Ubc6p Ubc7p Hrd1p Hrd3p Der1p complex | PAS_chr4_0743_M9_misf_G4 → PAS_chr4_0743_M9_misf_G5 | endoplasmic reticulum | - | - | -
PAS_chr4_0743_ERADM2_sec_Ubc6p_Ubc7p_Doa10p_complex: PAS chr4 0743 M9 ERADM2 sec Ubc6p Ubc7p Doa10p complex | PAS_chr4_0743_M9_misf_G4 → PAS_chr4_0743_M9_misf_G5 | endoplasmic reticulum | - | - | -
PAS_chr4_0743_cycle_accumulation: PAS chr4 0743 M9 cycle accumulation | PAS_chr4_0743_M9_misf → PAS_chr4_0743_M9_misf2 | endoplasmic reticulum | - | - | -
PAS_chr4_0743_cycle_accumulation_sec_acc_Kar2p_complex: PAS chr4 0743 M9 cycle accumulation sec acc kar2p complex | 100 ATP + 100 H2O + PAS_chr4_0743_M9_misf2 → 100 ADP + 100 Phosphate + 100 H+ + PAS_chr4_0743_M9_misfolding_acc | endoplasmic reticulum | - | - | -
PAS_chr4_0777_Post_translation_PSTA_sec_RAC_complex | PAS_chr4_0777_peptide → PAS_chr4_0777_translocate_1 | cytoplasm | - | - | -
PAS_chr4_0777_Post_translation_PSTA_sec_Ssa1_Ydj1_Snl1_complex | H2O + ATP + PAS_chr4_0777_translocate_1 → H+ + Phosphate + ADP + PAS_chr4_0777_translocate_2 | cytoplasm | - | - | -
PAS_chr4_0777_Post_translation_PSTA_sec_SEC61SEC63C_complex | PAS_chr4_0777_translocate_2 → PAS_chr4_0777_translocate_3 | cytoplasm | - | - | -